Inositol phosphate metabolism in an organism or community that the file does not name
Subsystem of finalModels (diCenzo-GC/S_meliloti_pSymA_swapping), a genome-scale metabolic model of an organism or community that the file does not name. It holds 6 reactions and 9 genes.
The model file names no subsystems; reactions are grouped by the subsystem or pathway that their identifiers have in BiGG, VMH, KEGG or MetaCyc, so a group may be only a fragment of its pathway.

reaction | equation | compartment | EC | gene rule | PMID
5-Dehydro-2-deoxy-D-glyconate-6-phosphate | DKHP ⇌ Glycerone-phosphate + 3-Oxopropanoate | cytosol | 4.1.2.29 | unknown gene | -
myo-Inositol 1-phosphate phosphahydrolase | H2O + Inositol 1-phosphate → H+ + Phosphate + L-Inositol | cytosol | 3.1.3.25 | Annotated_BL225C.CDS.9742 or Annotated_BL225C.CDS.13023 or Annotated_BL225C.CDS.13215 or Annotated_BL225C.CDS.6572 | -
myo-Inositol 4-phosphate phosphahydrolase | H2O + Inositol 4-phosphate → H+ + Phosphate + L-Inositol | cytosol | 3.1.3.25 | Annotated_BL225C.CDS.9742 or Annotated_BL225C.CDS.13023 or Annotated_BL225C.CDS.13215 or Annotated_BL225C.CDS.6572 | -
2,4,6/3,5-Pentahydroxycyclohexanone hydro-lyase | 2-Inosose → H2O + DKDI | cytosol | 4.2.1.44 | Annotated_BL225C.CDS.10593 or (Annotated_BL225C.CDS.11387 or Annotated_BL225C.CDS.11449) | -
rxn12147 | H2O + DKDI → H+ + 5-Deoxy glucuronic acid | cytosol | 3.7.1.-, 3.7.1.22 | Annotated_BL225C.CDS.10594 | -
rxn12146 | 5-Deoxy glucuronic acid ⇌ DKH | cytosol | 5.3.1.- | Annotated_BL225C.CDS.10592 | -

Genes: Annotated_BL225C.CDS.9742, Annotated_BL225C.CDS.13023, Annotated_BL225C.CDS.13215, Annotated_BL225C.CDS.6572, Annotated_BL225C.CDS.10593, Annotated_BL225C.CDS.11387, Annotated_BL225C.CDS.11449, Annotated_BL225C.CDS.10592, Annotated_BL225C.CDS.10594